Phascolarctobacterium succinatutens YIT 12067 (petemeng/metagenomics-best-practices): Transport, ABC system
Organism: Phascolarctobacterium succinatutens YIT 12067
8 reactions.
The model file names no subsystems; reactions are grouped by the subsystem or pathway that their identifiers have in BiGG, VMH, KEGG or MetaCyc, so a group may be only a fragment of its pathway.

1. L-alanyl-L-glutamate transport via ABC system, periplasmatic (ALAGLUabcpp)
   L-alanyl-L-glutamate [periplasm] + ATP [cytosol] + H2O [cytosol] => ADP [cytosol] + L-alanyl-L-glutamate [cytosol] + H+ [cytosol] + phosphate [cytosol]

2. L-alanyl-L-histidine transport via ABC system, periplasmatic (ALAHISabcpp)
   L-alanyl-L-histidine [periplasm] + ATP [cytosol] + H2O [cytosol] => ADP [cytosol] + L-alanyl-L-histidine [cytosol] + H+ [cytosol] + phosphate [cytosol]

3. L-alanyl-L-leucine transport via ABC system, periplasmatic (ALALEUabcpp)
   L-alanyl-L-leucine [periplasm] + ATP [cytosol] + H2O [cytosol] => ADP [cytosol] + L-alanyl-L-leucine [cytosol] + H+ [cytosol] + phosphate [cytosol]

4. L-alanyl-L-threonine transport via ABC system, periplasmatic (ALATHRabcpp)
   L-alanyl-L-threonine [periplasm] + ATP [cytosol] + H2O [cytosol] => ADP [cytosol] + L-alanyl-L-threonine [cytosol] + H+ [cytosol] + phosphate [cytosol]

5. Glycyl-L-glutamine transport via ABC system, periplasmatic (GLYGLNabcpp)
   ATP [cytosol] + Glycyl-L-glutamine [periplasm] + H2O [cytosol] => ADP [cytosol] + Glycyl-L-glutamine [cytosol] + H+ [cytosol] + phosphate [cytosol]

6. Glycyl-L-glutamate transport via ABC system, periplasmatic (GLYGLUabcpp)
   ATP [cytosol] + Glycyl-L-glutamate [periplasm] + H2O [cytosol] => ADP [cytosol] + Glycyl-L-glutamate [cytosol] + H+ [cytosol] + phosphate [cytosol]

7. Glycyl-L-methionine transport via ABC system, periplasmatic (GLYMETabcpp)
   ATP [cytosol] + Glycyl-L-methionine [periplasm] + H2O [cytosol] => ADP [cytosol] + Glycyl-L-methionine [cytosol] + H+ [cytosol] + phosphate [cytosol]

8. Glycyl-L-phenylalanine transport via ABC system, periplasmatic (GLYPHEabcpp)
   ATP [cytosol] + Glycylphenylalanine [periplasm] + H2O [cytosol] => ADP [cytosol] + Glycylphenylalanine [cytosol] + H+ [cytosol] + phosphate [cytosol]